# Fatty acid metabolism - Streptomyces sp. YIM 121038
KEGG pathway styi01212
Organism: Streptomyces sp. YIM 121038 (Prokaryotes > Bacteria > Actinomycetota > Streptomyces)
Projected from a reference pathway through KEGG orthologs, so not all of it need apply to this organism.
Class: Pathway map

[beta-Oxidation (module M00087, complete in this genome)]
1) Palmitoyl-CoA => trans-Hexadec-2-enoyl-CoA. Palmitoyl-CoA + FAD <=> trans-Hexadec-2-enoyl-CoA + FADH2 (R01279, EC 1.3.8.7, 1.3.8.8). Catalysed by acyl-CoA dehydrogenase: bbsG (C9F11_09120), acrC3 (C9F11_30325), C9F11_40775; long-chain-acyl-CoA dehydrogenase: acrC1 (C9F11_15375), mmgC11 (C9F11_33160).
2) trans-Hexadec-2-enoyl-CoA <=> (S)-3-Hydroxyhexadecanoyl-CoA. (S)-3-Hydroxyhexadecanoyl-CoA <=> trans-Hexadec-2-enoyl-CoA + H2O (R04738, EC 4.2.1.17). Catalysed by enoyl-CoA hydratase: echA2 (C9F11_28280), echA5 (C9F11_36835); 3-hydroxyacyl-CoA dehydrogenase / enoyl-CoA hydratase / 3-hydroxybutyryl-CoA epimerase: fadJ2 (C9F11_33170).
3) (S)-3-Hydroxyhexadecanoyl-CoA <=> 3-Oxopalmitoyl-CoA. (S)-3-Hydroxyhexadecanoyl-CoA + NAD+ <=> 3-Oxopalmitoyl-CoA + NADH + H+ (R04737, EC 1.1.1.35). Catalysed by 3-hydroxyacyl-CoA dehydrogenase / enoyl-CoA hydratase / 3-hydroxybutyryl-CoA epimerase: fadJ2.
4) 3-Oxopalmitoyl-CoA <=> Tetradecanoyl-CoA + Acetyl-CoA. Tetradecanoyl-CoA + Acetyl-CoA <=> CoA + 3-Oxopalmitoyl-CoA (R03991, EC 2.3.1.16). Catalysed by acetyl-CoA acyltransferase: fadA1 (C9F11_06865), paaJ1 (C9F11_12975), paaJ2 (C9F11_13135), paaJ3 (C9F11_30655), pcaF1 (C9F11_32925).
5) Tetradecanoyl-CoA => trans-Tetradec-2-enoyl-CoA. Tetradecanoyl-CoA + FAD <=> trans-Tetradec-2-enoyl-CoA + FADH2 (R03990, EC 1.3.8.7, 1.3.8.8). Catalysed by acyl-CoA dehydrogenase: bbsG, acrC3, C9F11_40775; long-chain-acyl-CoA dehydrogenase: acrC1, mmgC11.
6) trans-Tetradec-2-enoyl-CoA <=> (S)-3-Hydroxytetradecanoyl-CoA. (S)-3-Hydroxytetradecanoyl-CoA <=> trans-Tetradec-2-enoyl-CoA + H2O (R04740, EC 4.2.1.17). Catalysed by enoyl-CoA hydratase: echA2, echA5; 3-hydroxyacyl-CoA dehydrogenase / enoyl-CoA hydratase / 3-hydroxybutyryl-CoA epimerase: fadJ2.
7) (S)-3-Hydroxytetradecanoyl-CoA <=> 3-Oxotetradecanoyl-CoA. (S)-3-Hydroxytetradecanoyl-CoA + NAD+ <=> 3-Oxotetradecanoyl-CoA + NADH (R04739, EC 1.1.1.35). Catalysed by 3-hydroxyacyl-CoA dehydrogenase / enoyl-CoA hydratase / 3-hydroxybutyryl-CoA epimerase: fadJ2.
8) 3-Oxotetradecanoyl-CoA <=> Lauroyl-CoA + Acetyl-CoA. Lauroyl-CoA + Acetyl-CoA <=> CoA + 3-Oxotetradecanoyl-CoA (R03858, EC 2.3.1.16). Catalysed by acetyl-CoA acyltransferase: fadA1, paaJ1, paaJ2, paaJ3, pcaF1.
9) Lauroyl-CoA => 2-trans-Dodecenoyl-CoA. Lauroyl-CoA + FAD <=> 2-trans-Dodecenoyl-CoA + FADH2 (R03857, EC 1.3.8.7, 1.3.8.8). Catalysed by acyl-CoA dehydrogenase: bbsG, acrC3, C9F11_40775; long-chain-acyl-CoA dehydrogenase: acrC1, mmgC11.
10) 2-trans-Dodecenoyl-CoA <=> (S)-3-Hydroxydodecanoyl-CoA. (S)-3-Hydroxydodecanoyl-CoA <=> 2-trans-Dodecenoyl-CoA + H2O (R04170, EC 4.2.1.17). Catalysed by enoyl-CoA hydratase: echA2, echA5; 3-hydroxyacyl-CoA dehydrogenase / enoyl-CoA hydratase / 3-hydroxybutyryl-CoA epimerase: fadJ2.
11) (S)-3-Hydroxydodecanoyl-CoA <=> 3-Oxododecanoyl-CoA. (S)-3-Hydroxydodecanoyl-CoA + NAD+ <=> 3-Oxododecanoyl-CoA + NADH + H+ (R04741, EC 1.1.1.35). Catalysed by 3-hydroxyacyl-CoA dehydrogenase / enoyl-CoA hydratase / 3-hydroxybutyryl-CoA epimerase: fadJ2.
12) 3-Oxododecanoyl-CoA <=> Decanoyl-CoA + Acetyl-CoA. Decanoyl-CoA + Acetyl-CoA <=> CoA + 3-Oxododecanoyl-CoA (R04742, EC 2.3.1.16). Catalysed by acetyl-CoA acyltransferase: fadA1, paaJ1, paaJ2, paaJ3, pcaF1.
13) Decanoyl-CoA => trans-Dec-2-enoyl-CoA. Decanoyl-CoA + FAD <=> trans-Dec-2-enoyl-CoA + FADH2 (R04754, EC 1.3.8.7, 1.3.8.8). Catalysed by acyl-CoA dehydrogenase: bbsG, acrC3, C9F11_40775; long-chain-acyl-CoA dehydrogenase: acrC1, mmgC11.
14) trans-Dec-2-enoyl-CoA <=> (S)-Hydroxydecanoyl-CoA. (S)-Hydroxydecanoyl-CoA <=> trans-Dec-2-enoyl-CoA + H2O (R04744, EC 4.2.1.17). Catalysed by enoyl-CoA hydratase: echA2, echA5; 3-hydroxyacyl-CoA dehydrogenase / enoyl-CoA hydratase / 3-hydroxybutyryl-CoA epimerase: fadJ2.
15) (S)-Hydroxydecanoyl-CoA <=> 3-Oxodecanoyl-CoA. Reaction R04743. No gene is listed for this step.
16) 3-Oxodecanoyl-CoA <=> Octanoyl-CoA + Acetyl-CoA. Octanoyl-CoA + Acetyl-CoA <=> CoA + 3-Oxodecanoyl-CoA (R03778, EC 2.3.1.16). Catalysed by acetyl-CoA acyltransferase: fadA1, paaJ1, paaJ2, paaJ3, pcaF1.
17) Octanoyl-CoA => trans-Oct-2-enoyl-CoA. Octanoyl-CoA + FAD <=> trans-Oct-2-enoyl-CoA + FADH2 (R03777, EC 1.3.8.7, 1.3.8.8). Catalysed by acyl-CoA dehydrogenase: bbsG, acrC3, C9F11_40775; long-chain-acyl-CoA dehydrogenase: acrC1, mmgC11.
18) trans-Oct-2-enoyl-CoA <=> (S)-3-Hydroxyoctanoyl-CoA. (S)-3-Hydroxyoctanoyl-CoA <=> trans-Oct-2-enoyl-CoA + H2O (R04746, EC 4.2.1.17). Catalysed by enoyl-CoA hydratase: echA2, echA5; 3-hydroxyacyl-CoA dehydrogenase / enoyl-CoA hydratase / 3-hydroxybutyryl-CoA epimerase: fadJ2.
19) (S)-3-Hydroxyoctanoyl-CoA <=> 3-Oxooctanoyl-CoA. (S)-3-Hydroxyoctanoyl-CoA + NAD+ <=> 3-Oxooctanoyl-CoA + NADH + H+ (R04745, EC 1.1.1.35). Catalysed by 3-hydroxyacyl-CoA dehydrogenase / enoyl-CoA hydratase / 3-hydroxybutyryl-CoA epimerase: fadJ2.
20) 3-Oxooctanoyl-CoA <=> Hexanoyl-CoA + Acetyl-CoA. Hexanoyl-CoA + Acetyl-CoA <=> CoA + 3-Oxooctanoyl-CoA (R04747, EC 2.3.1.16). Catalysed by acetyl-CoA acyltransferase: fadA1, paaJ1, paaJ2, paaJ3, pcaF1.
21) Hexanoyl-CoA => trans-Hex-2-enoyl-CoA. Hexanoyl-CoA + FAD <=> trans-Hex-2-enoyl-CoA + FADH2 (R04751, EC 1.3.8.7, 1.3.8.8). Catalysed by acyl-CoA dehydrogenase: bbsG, acrC3, C9F11_40775; long-chain-acyl-CoA dehydrogenase: acrC1, mmgC11.
22) trans-Hex-2-enoyl-CoA <=> (S)-Hydroxyhexanoyl-CoA. (S)-Hydroxyhexanoyl-CoA <=> trans-Hex-2-enoyl-CoA + H2O (R04749, EC 4.2.1.17). Catalysed by enoyl-CoA hydratase: echA2, echA5; 3-hydroxyacyl-CoA dehydrogenase / enoyl-CoA hydratase / 3-hydroxybutyryl-CoA epimerase: fadJ2.
23) (S)-Hydroxyhexanoyl-CoA <=> 3-Oxohexanoyl-CoA. (S)-Hydroxyhexanoyl-CoA + NAD+ <=> 3-Oxohexanoyl-CoA + NADH + H+ (R04748, EC 1.1.1.35). Catalysed by 3-hydroxyacyl-CoA dehydrogenase / enoyl-CoA hydratase / 3-hydroxybutyryl-CoA epimerase: fadJ2.
24) 3-Oxohexanoyl-CoA <=> Butanoyl-CoA + Acetyl-CoA. Acetyl-CoA + Butanoyl-CoA <=> CoA + 3-Oxohexanoyl-CoA (R01177, EC 2.3.1.16, 2.3.1.9). Catalysed by acetyl-CoA C-acetyltransferase: thlA (C9F11_17045), C9F11_27915, fadA2 (C9F11_33165), C9F11_39940; acetyl-CoA acyltransferase: fadA1, paaJ1, paaJ2, paaJ3, pcaF1.
25) Butanoyl-CoA <=> Crotonoyl-CoA. Butanoyl-CoA + FAD <=> FADH2 + Crotonoyl-CoA (R01175, EC 1.3.8.7). Catalysed by acyl-CoA dehydrogenase: bbsG, acrC3, C9F11_40775.
26) Crotonoyl-CoA <=> (S)-3-Hydroxybutanoyl-CoA. (S)-3-Hydroxybutanoyl-CoA <=> Crotonoyl-CoA + H2O (R03026, EC 4.2.1.17). Catalysed by enoyl-CoA hydratase: echA2, echA5; 3-hydroxyacyl-CoA dehydrogenase / enoyl-CoA hydratase / 3-hydroxybutyryl-CoA epimerase: fadJ2.
27) (S)-3-Hydroxybutanoyl-CoA <=> Acetoacetyl-CoA. (S)-3-Hydroxybutanoyl-CoA + NAD+ <=> Acetoacetyl-CoA + NADH + H+ (R01975, EC 1.1.1.35). Catalysed by 3-hydroxyacyl-CoA dehydrogenase / enoyl-CoA hydratase / 3-hydroxybutyryl-CoA epimerase: fadJ2.
28) Acetoacetyl-CoA <=> Acetyl-CoA. 2 Acetyl-CoA <=> CoA + Acetoacetyl-CoA (R00238, EC 2.3.1.16, 2.3.1.9). Catalysed by acetyl-CoA C-acetyltransferase: thlA, C9F11_27915, fadA2, C9F11_39940; acetyl-CoA acyltransferase: fadA1, paaJ1, paaJ2, paaJ3, pcaF1.

[Fatty acid biosynthesis, initiation (module M00082, partly present)]
1) Acetyl-CoA => Malonyl-CoA. ATP + Acetyl-CoA + HCO3- <=> ADP + Orthophosphate + Malonyl-CoA (R00742, EC 6.4.1.2). Catalysed by acetyl-CoA/propionyl-CoA/long-chain acyl-CoA carboxylase, biotin carboxylase, biotin carboxyl carrier protein: accC (C9F11_25780).
2) Malonyl-CoA => Malonyl-[acyl-carrier protein]. Malonyl-CoA + Acyl-carrier protein <=> CoA + Malonyl-[acyl-carrier protein] (R01626, EC 2.3.1.39). Catalysed by [acyl-carrier-protein] S-malonyltransferase: fabD1 (C9F11_01235), fabD2 (C9F11_04110), fabD3 (C9F11_13430), fabD4 (C9F11_34180).
3) From the substrate of step 1: Acetyl-CoA => Acetyl-[acyl-carrier protein]. Reaction R01624. No gene is listed for this step.
4) Acetyl-[acyl-carrier protein] + Malonyl-[acyl-carrier protein] => Acetoacetyl-[acp]. Acetyl-[acyl-carrier protein] + Malonyl-[acyl-carrier protein] <=> Acetoacetyl-[acp] + CO2 + Acyl-carrier protein (R04355, EC 2.3.1.179). Catalysed by 3-oxoacyl-[acyl-carrier-protein] synthase II: fabF1 (C9F11_01260), fabF3 (C9F11_13445), fabF5 (C9F11_41830).
- Alternative to steps 3-4: Acetyl-CoA + Malonyl-[acyl-carrier protein] => Acetoacetyl-[acp]. Acetyl-CoA + Malonyl-[acyl-carrier protein] <=> Acetoacetyl-[acp] + CoA + CO2 (R10707, EC 2.3.1.180). Catalysed by 3-oxoacyl-[acyl-carrier-protein] synthase III: fabH1 (C9F11_04530), fabH2 (C9F11_06650), fabH3 (C9F11_13435), fabH4 (C9F11_32595), fabH6 (C9F11_41845), fabH8 (C9F11_46960).

[Further reactions]
- Acetoacetyl-[acp] => (3R)-3-Hydroxybutanoyl-[acyl-carrier protein]. (3R)-3-Hydroxybutanoyl-[acyl-carrier protein] + NADP+ <=> Acetoacetyl-[acp] + NADPH + H+ (R04533, EC 1.1.1.100). Catalysed by 3-oxoacyl-[acyl-carrier protein] reductase: fabG2 (C9F11_00200), fabG4 (C9F11_01240), fabG9 (C9F11_03810), fabG10 (C9F11_04300), ycdF1 (C9F11_04815), fabG12 (C9F11_06670), novJ (C9F11_07030), fabG14 (C9F11_09905), fabG15 (C9F11_10350), fabG16 (C9F11_10655), C9F11_21900, bdcA1 (C9F11_22090), fabG19 (C9F11_23895), bdcA2 (C9F11_29280), fabG21 (C9F11_29650), fabG22 (C9F11_31360), bdcA3 (C9F11_31845), fabG26 (C9F11_35140), fabG29 (C9F11_41820), fabG31 (C9F11_42480).
- (3R)-3-Hydroxybutanoyl-[acyl-carrier protein] => But-2-enoyl-[acyl-carrier protein]. (3R)-3-Hydroxybutanoyl-[acyl-carrier protein] <=> But-2-enoyl-[acyl-carrier protein] + H2O (R04428, EC 4.2.1.59). Catalysed by 3-hydroxyacyl-[acyl-carrier-protein] dehydratase: fabZ (C9F11_01250).
- Butyryl-[acp] + Malonyl-[acyl-carrier protein] => 3-Oxohexanoyl-[acp]. Butyryl-[acp] + Malonyl-[acyl-carrier protein] <=> 3-Oxohexanoyl-[acp] + CO2 + Acyl-carrier protein (R04952, EC 2.3.1.179). Catalysed by 3-oxoacyl-[acyl-carrier-protein] synthase II: fabF1, fabF3, fabF5.
- 3-Oxohexanoyl-[acp] => (3R)-3-Hydroxyhexanoyl-[acyl-carrier protein]. (3R)-3-Hydroxyhexanoyl-[acyl-carrier protein] + NADP+ <=> 3-Oxohexanoyl-[acp] + NADPH + H+ (R04953, EC 1.1.1.100). Catalysed by 3-oxoacyl-[acyl-carrier protein] reductase: fabG2, fabG4, fabG9, fabG10, ycdF1, fabG12, novJ, fabG14, fabG15, fabG16, C9F11_21900, bdcA1, fabG19, bdcA2, fabG21, fabG22, bdcA3, fabG26, fabG29, fabG31.
- (3R)-3-Hydroxyhexanoyl-[acyl-carrier protein] => trans-Hex-2-enoyl-[acp]. (3R)-3-Hydroxyhexanoyl-[acyl-carrier protein] <=> trans-Hex-2-enoyl-[acp] + H2O (R04954, EC 4.2.1.59). Catalysed by 3-hydroxyacyl-[acyl-carrier-protein] dehydratase: fabZ.
- Hexanoyl-[acp] + Malonyl-[acyl-carrier protein] => 3-Oxooctanoyl-[acp]. Hexanoyl-[acp] + Malonyl-[acyl-carrier protein] <=> 3-Oxooctanoyl-[acp] + CO2 + Acyl-carrier protein (R04957, EC 2.3.1.179). Catalysed by 3-oxoacyl-[acyl-carrier-protein] synthase II: fabF1, fabF3, fabF5.
- 3-Oxooctanoyl-[acp] => (3R)-3-Hydroxyoctanoyl-[acyl-carrier protein]. (3R)-3-Hydroxyoctanoyl-[acyl-carrier protein] + NADP+ <=> 3-Oxooctanoyl-[acp] + NADPH + H+ (R04536, EC 1.1.1.100). Catalysed by 3-oxoacyl-[acyl-carrier protein] reductase: fabG2, fabG4, fabG9, fabG10, ycdF1, fabG12, novJ, fabG14, fabG15, fabG16, C9F11_21900, bdcA1, fabG19, bdcA2, fabG21, fabG22, bdcA3, fabG26, fabG29, fabG31.
- (3R)-3-Hydroxyoctanoyl-[acyl-carrier protein] => trans-Oct-2-enoyl-[acp]. (3R)-3-Hydroxyoctanoyl-[acyl-carrier protein] <=> trans-Oct-2-enoyl-[acp] + H2O (R04537, EC 4.2.1.59). Catalysed by 3-hydroxyacyl-[acyl-carrier-protein] dehydratase: fabZ.
- Octanoyl-[acp] + Malonyl-[acyl-carrier protein] => 3-Oxodecanoyl-[acp]. Octanoyl-[acp] + Malonyl-[acyl-carrier protein] <=> 3-Oxodecanoyl-[acp] + CO2 + Acyl-carrier protein (R04960, EC 2.3.1.179). Catalysed by 3-oxoacyl-[acyl-carrier-protein] synthase II: fabF1, fabF3, fabF5.
- 3-Oxodecanoyl-[acp] => (3R)-3-Hydroxydecanoyl-[acyl-carrier protein]. (3R)-3-Hydroxydecanoyl-[acyl-carrier protein] + NADP+ <=> 3-Oxodecanoyl-[acp] + NADPH (R04534, EC 1.1.1.100). Catalysed by 3-oxoacyl-[acyl-carrier protein] reductase: fabG2, fabG4, fabG9, fabG10, ycdF1, fabG12, novJ, fabG14, fabG15, fabG16, C9F11_21900, bdcA1, fabG19, bdcA2, fabG21, fabG22, bdcA3, fabG26, fabG29, fabG31.
- (3R)-3-Hydroxydecanoyl-[acyl-carrier protein] => trans-Dec-2-enoyl-[acp]. (3R)-3-Hydroxydecanoyl-[acyl-carrier protein] <=> trans-Dec-2-enoyl-[acp] + H2O (R04535, EC 4.2.1.59). Catalysed by 3-hydroxyacyl-[acyl-carrier-protein] dehydratase: fabZ.
- Decanoyl-[acp] + Malonyl-[acyl-carrier protein] => 3-Oxododecanoyl-[acp]. Decanoyl-[acp] + Malonyl-[acyl-carrier protein] <=> 3-Oxododecanoyl-[acp] + CO2 + Acyl-carrier protein (R04963, EC 2.3.1.179). Catalysed by 3-oxoacyl-[acyl-carrier-protein] synthase II: fabF1, fabF3, fabF5.
- 3-Oxododecanoyl-[acp] => (3R)-3-Hydroxydodecanoyl-[acyl-carrier protein]. (3R)-3-Hydroxydodecanoyl-[acyl-carrier protein] + NADP+ <=> 3-Oxododecanoyl-[acp] + NADPH + H+ (R04964, EC 1.1.1.100). Catalysed by 3-oxoacyl-[acyl-carrier protein] reductase: fabG2, fabG4, fabG9, fabG10, ycdF1, fabG12, novJ, fabG14, fabG15, fabG16, C9F11_21900, bdcA1, fabG19, bdcA2, fabG21, fabG22, bdcA3, fabG26, fabG29, fabG31.
- (3R)-3-Hydroxydodecanoyl-[acyl-carrier protein] => trans-Dodec-2-enoyl-[acp]. (3R)-3-Hydroxydodecanoyl-[acyl-carrier protein] <=> trans-Dodec-2-enoyl-[acp] + H2O (R04965, EC 4.2.1.59). Catalysed by 3-hydroxyacyl-[acyl-carrier-protein] dehydratase: fabZ.
- Dodecanoyl-[acyl-carrier protein] + Malonyl-[acyl-carrier protein] => 3-Oxotetradecanoyl-[acp]. Dodecanoyl-[acyl-carrier protein] + Malonyl-[acyl-carrier protein] <=> 3-Oxotetradecanoyl-[acp] + CO2 + Acyl-carrier protein (R04726, EC 2.3.1.179). Catalysed by 3-oxoacyl-[acyl-carrier-protein] synthase II: fabF1, fabF3, fabF5.
- 3-Oxotetradecanoyl-[acp] => (3R)-3-Hydroxytetradecanoyl-[acyl-carrier protein]. (3R)-3-Hydroxytetradecanoyl-[acyl-carrier protein] + NADP+ <=> 3-Oxotetradecanoyl-[acp] + NADPH + H+ (R04566, EC 1.1.1.100). Catalysed by 3-oxoacyl-[acyl-carrier protein] reductase: fabG2, fabG4, fabG9, fabG10, ycdF1, fabG12, novJ, fabG14, fabG15, fabG16, C9F11_21900, bdcA1, fabG19, bdcA2, fabG21, fabG22, bdcA3, fabG26, fabG29, fabG31.
- (3R)-3-Hydroxytetradecanoyl-[acyl-carrier protein] => trans-Tetradec-2-enoyl-[acp]. (3R)-3-Hydroxytetradecanoyl-[acyl-carrier protein] <=> trans-Tetradec-2-enoyl-[acp] + H2O (R04568, EC 4.2.1.59). Catalysed by 3-hydroxyacyl-[acyl-carrier-protein] dehydratase: fabZ.
- Tetradecanoyl-[acp] + Malonyl-[acyl-carrier protein] => 3-Oxohexadecanoyl-[acp]. Tetradecanoyl-[acp] + Malonyl-[acyl-carrier protein] <=> 3-Oxohexadecanoyl-[acp] + CO2 + Acyl-carrier protein (R04968, EC 2.3.1.179). Catalysed by 3-oxoacyl-[acyl-carrier-protein] synthase II: fabF1, fabF3, fabF5.
- 3-Oxohexadecanoyl-[acp] => (3R)-3-Hydroxypalmitoyl-[acyl-carrier protein]. (3R)-3-Hydroxypalmitoyl-[acyl-carrier protein] + NADP+ <=> 3-Oxohexadecanoyl-[acp] + NADPH + H+ (R04543, EC 1.1.1.100). Catalysed by 3-oxoacyl-[acyl-carrier protein] reductase: fabG2, fabG4, fabG9, fabG10, ycdF1, fabG12, novJ, fabG14, fabG15, fabG16, C9F11_21900, bdcA1, fabG19, bdcA2, fabG21, fabG22, bdcA3, fabG26, fabG29, fabG31.
- (3R)-3-Hydroxypalmitoyl-[acyl-carrier protein] => trans-Hexadec-2-enoyl-[acp]. (3R)-3-Hydroxypalmitoyl-[acyl-carrier protein] <=> trans-Hexadec-2-enoyl-[acp] + H2O (R04544, EC 4.2.1.59). Catalysed by 3-hydroxyacyl-[acyl-carrier-protein] dehydratase: fabZ.
- Hexadecanoic acid => Palmitoyl-CoA. ATP + Hexadecanoic acid + CoA <=> AMP + Palmitoyl-CoA + Diphosphate (R01280, EC 6.2.1.3). Catalysed by long-chain-fatty-acid---CoA ligase: C9F11_01305, C9F11_11970, C9F11_14345, C9F11_15135, baiB (C9F11_23015), C9F11_23925, C9F11_32535, lcfB6 (C9F11_34175), C9F11_39480.
- Hexadecanoyl-[acp] => 3-Oxostearoyl-[acp]. Hexadecanoyl-[acp] + Malonyl-[acyl-carrier protein] <=> 3-Oxostearoyl-[acp] + Acyl-carrier protein + CO2 (R07762, EC 2.3.1.179). Catalysed by 3-oxoacyl-[acyl-carrier-protein] synthase II: fabF1, fabF3, fabF5.
- 3-Oxostearoyl-[acp] => (3R)-3-Hydroxyoctadecanoyl-[acyl-carrier protein]. 3-Oxostearoyl-[acp] + NADPH + H+ <=> (3R)-3-Hydroxyoctadecanoyl-[acyl-carrier protein] + NADP+ (R07763, EC 1.1.1.100). Catalysed by 3-oxoacyl-[acyl-carrier protein] reductase: fabG2, fabG4, fabG9, fabG10, ycdF1, fabG12, novJ, fabG14, fabG15, fabG16, C9F11_21900, bdcA1, fabG19, bdcA2, fabG21, fabG22, bdcA3, fabG26, fabG29, fabG31.
- (3R)-3-Hydroxyoctadecanoyl-[acyl-carrier protein] => (2E)-Octadecenoyl-[acp]. (3R)-3-Hydroxyoctadecanoyl-[acyl-carrier protein] <=> (2E)-Octadecenoyl-[acp] + H2O (R07764, EC 2.3.1.-, 4.2.1.-). Catalysed by 3-hydroxyacyl-[acyl-carrier-protein] dehydratase: fabZ.
- Links Octadecanoyl-[acyl-carrier protein] and Oleoyl-[acyl-carrier protein]. Octadecanoyl-[acyl-carrier protein] + 2 Reduced ferredoxin + Oxygen + 2 H+ <=> Oleoyl-[acyl-carrier protein] + 2 Oxidized ferredoxin + 2 H2O (R03370, EC 1.14.19.2). Catalysed by acyl-[acyl-carrier protein] desaturase: desA2 (C9F11_33065).
- Links Stearoyl-CoA and Oleoyl-CoA. Stearoyl-CoA + 2 Ferrocytochrome b5 + Oxygen + 2 H+ <=> Oleoyl-CoA + 2 Ferricytochrome b5 + 2 H2O (R02222, EC 1.14.19.1). Catalysed by stearoyl-CoA desaturase (Delta-9 desaturase): C9F11_17290.
- Links Stearoyl-CoA and Oleoyl-CoA. Stearoyl-CoA + NADPH + H+ + Oxygen <=> Oleoyl-CoA + NADP+ + 2 H2O (R12048, EC 1.14.19.-). Catalysed by NADPH-dependent stearoyl-CoA 9-desaturase: desA1 (C9F11_02400); stearoyl-CoA 9-desaturase NADPH oxidoreductase: C9F11_02405.

[Modules complete in this genome]
- beta-Oxidation, acyl-CoA synthesis (M00086)
- beta-Oxidation (M00087)
